One subsystem of AUG25_reduced_model_CF_WT_P6_Bio141 (LewisLabUCSD/iCHO3K), a genome-scale metabolic model of an organism or community that the file does not name: 19 reactions and 27 genes.

reaction | equation | compartment | EC | gene rule | PMID
isocitrate dehydrogenase (NADP) | nicotinamide adenine dinucleotide phosphate + isocitrate <=> proton + nicotinamide adenine dinucleotide phosphate - reduced + oxalatosuccinate(3-) | cytosol | 1.1.1.42 | Idh1 or LOC100761102 | -
oxalosuccinate carboxy-lyase | proton + oxalatosuccinate(3-) <=> 2-oxoglutarate + co2 | cytosol | 1.1.1.42 | Idh1 or LOC100761102 | -
fumarase | fumarate + h2o <=> (s)-malate(2-) | cytosol | 4.2.1.2 | Fh | -
malate dehydrogenase | nicotinamide adenine dinucleotide + (s)-malate(2-) <=> proton + nicotinamide adenine dinucleotide - reduced + oxaloacetate | cytosol | 1.1.1.299, 1.1.1.37 | Mdh1b or Mdh1 | -
isocitrate dehydrogenase (NADP) | nicotinamide adenine dinucleotide phosphate + isocitrate => 2-oxoglutarate + co2 + nicotinamide adenine dinucleotide phosphate - reduced | cytosol | - | Idh1 or LOC100761102 | -
Isocitrate dehydrogenase (NADP+) | isocitrate + nicotinamide adenine dinucleotide phosphate => 2-oxoglutarate + co2 + nicotinamide adenine dinucleotide phosphate - reduced | peroxisome | 1.1.1.42 | Idh1 or LOC100761102 | -
Succinate:Ubiquinone Oxidoreductase | succinate + ubiquinone-10 => ubiquinol-10 + fumarate | mitochondrion | - | Sdha and Sdhb and Sdhc and Sdhd | -
fumarase, mitochondrial | h2o + fumarate <=> (s)-malate(2-) | mitochondrion | 4.2.1.2 | Fh | -
malate dehydrogenase, mitochondrial | nicotinamide adenine dinucleotide + (s)-malate(2-) <=> proton + oxaloacetate + nicotinamide adenine dinucleotide - reduced | mitochondrion | 1.1.1.299, 1.1.1.37 | Mdh2 | -
citrate synthase | h2o + acetyl-coa + oxaloacetate => coenzyme a + proton + citrate | mitochondrion | 2.3.3.1, 2.3.3.16, 2.3.3.3 | Cs | -
Aconitase (half-reaction A, Citrate hydro-lyase) | citrate <=> h2o + cis-aconitate | mitochondrion | - | Aco2 | -
Aconitase (half-reaction B, Isocitrate hydro-lyase) | isocitrate <=> h2o + cis-aconitate | mitochondrion | - | Aco2 | -
Aconitate hydratase | citrate <=> isocitrate | mitochondrion | 4.2.1.3 | Aco2 | -
Isocitrate dehydrogenase (NAD+) | nicotinamide adenine dinucleotide + isocitrate => 2-oxoglutarate + nicotinamide adenine dinucleotide - reduced + co2 | mitochondrion | 1.1.1.286, 1.1.1.41 | (Idh3a and Idh3b and Idh3g) or LOC100772968 | -
2-oxoglutarate dehydrogenase | coenzyme a + 2-oxoglutarate + nicotinamide adenine dinucleotide => nicotinamide adenine dinucleotide - reduced + co2 + succinyl-coa | mitochondrion | 1.2.1.52, 1.2.4.2, 1.8.1.4 | (Dld or LOC113833384) and Dlst and (Ogdh or Ogdhl) | -
Succinate--CoA ligase (GDP-forming) | coenzyme a + succinate + gtp c10h12n5o14p3 <=> phosphate + succinyl-coa + gdp c10h12n5o11p2 | mitochondrion | 6.2.1.4 | Suclg1 and Suclg2 | -
Succinate--CoA ligase (ADP-forming) | coenzyme a + succinate + atp c10h12n5o13p3 <=> adp c10h12n5o10p2 + phosphate + succinyl-coa | mitochondrion | 6.2.1.5 | Suclg1 and Sucla2 | -
Isocitrate dehydrogenase (NADP+) | nicotinamide adenine dinucleotide phosphate + isocitrate <=> 2-oxoglutarate + co2 + nicotinamide adenine dinucleotide phosphate - reduced | mitochondrion | - | Idh2 or LOC100764431 | -
L-Alanine:2-oxoglutarate aminotransferase Glutamate metabolism / Alanine and aspartate metabolism EC:2.6.1.2 | l-alanine + 2-oxoglutarate <=> pyruvate + l-glutamate(1-) | mitochondrion | - | Gpt2 | -

Subsystem: CITRIC ACID CYCLE